One subsystem of SRR9220187.asm1 (Gibbons-Lab/2021_microbiome_course_data), a genome-scale metabolic model of an organism or community that the file does not name: 14 reactions and 11 genes.
The model file names no subsystems; reactions are grouped by the subsystem or pathway that their identifiers have in BiGG, VMH, KEGG or MetaCyc, so a group may be only a fragment of its pathway.

- 3-Oxooctadecanoyl-CoA + CoA ⇌ Acetyl-CoA + Palmitoyl-CoA (n-C16:0CoA) in the cytosol. Acetyl-CoA acyltransferase (hexadecanoyl-CoA), (r), encoded by k141_25_46. Rhea 35279, 35280; MetaNetX MNXR95204.
- 2 Acetyl-CoA ⇌ Acetoacetyl-CoA + CoA in the cytosol. Acetyl-CoA C-acetyltransferase (EC 2.3.1.9), encoded by k141_25_46. Rhea 21036, 21037; KEGG R00238; MetaNetX MNXR95194.
- Acetyl-CoA + Butanoyl-CoA ⇌ 3-Oxohexanoyl-CoA + CoA in the cytosol. Acetyl-CoA C-acyltransferase (butanoyl-CoA) (r) (EC 2.3.1.16, 2.3.1.9), encoded by k141_25_46. Rhea 31111, 31112; KEGG R01177; MetaNetX MNXR95196.
- Acetyl-CoA + Hexanoyl-CoA (n-C6:0CoA) ⇌ 3-Oxooctanoyl-CoA + CoA in the cytosol. Acetyl-CoA C-acyltransferase (hexanoyl-CoA) (r) (EC 2.3.1.9), encoded by k141_25_46. MetaNetX MNXR95197.
- Acetyl-CoA + Octanoyl-CoA (n-C8:0CoA) ⇌ 3-Oxodecanoyl-CoA + CoA in the cytosol. Acetyl-CoA C-acyltransferase (octanoyl-CoA) (r) (EC 2.3.1.16, 2.3.1.9), encoded by k141_25_46. Rhea 31087, 31088; KEGG R03778; MetaNetX MNXR95198.
- Acetyl-CoA + Decanoyl-CoA (n-C10:0CoA) ⇌ 3-Oxododecanoyl-CoA + CoA in the cytosol. Acetyl-CoA C-acyltransferase (decanoyl-CoA) (r) (EC 2.3.1.9), encoded by k141_25_46. MetaNetX MNXR95199.
- Acetyl-CoA + Dodecanoyl-CoA (n-C12:0CoA) ⇌ 3-Oxotetradecanoyl-CoA + CoA in the cytosol. Acetyl-CoA C-acyltransferase (dodecanoyl-CoA) (r) (EC 2.3.1.16, 2.3.1.9), encoded by k141_25_46. Rhea 31091, 31092; KEGG R03858; MetaNetX MNXR95201.
- Acetyl-CoA + Tetradecanoyl-CoA (n-C14:0CoA) ⇌ 3-Oxohexadecanoyl-CoA + CoA in the cytosol. Acetyl-CoA C-acyltransferase (tetradecanoyl-CoA) (r) (EC 2.3.1.155, 2.3.1.16, 2.3.1.9), encoded by k141_25_46. Rhea 18161, 18162; KEGG R03991; MetaNetX MNXR95203.
- Acetyl-CoA + ATP + Bicarbonate → ADP + H+ + Malonyl CoA + Phosphate in the cytosol. Acetyl-CoA carboxylase (EC 6.4.1.2), encoded by k141_110_34 or k141_4_38 or k141_51_14 or (k141_110_34 and k141_4_36) or (k141_110_34 and k141_4_37) or (k141_110_34 and k141_4_38) or (k141_110_34 and k141_4_40) or (k141_4_36 and k141_4_38) or (k141_4_37 and k141_4_38) or (k141_4_38 and k141_4_40) or (k141_4_36 and k141_4_37 and k141_4_38 and k141_4_40) or (k141_4_36 and k141_4_37 and k141_4_38 and k141_4_40 and k141_51_14). Rhea 11308, 11309; KEGG R00742; MetaNetX MNXR95219.
- Acyl carrier protein + Malonyl CoA ⇌ CoA + Malonyl-[acyl-carrier protein] in the cytosol. Malonyl-CoA-ACP transacylase (EC 2.3.1.-, 2.3.1.0, 2.3.1.39, 2.3.1.85, 2.3.1.86), encoded by k141_181_3 or k141_25_56 or k141_4_43 or (k141_144_40 and k141_181_3) or (k141_144_40 and k141_4_43). KEGG R01626; MetaNetX MNXR101421.
- Acetyl-CoA + Propanoyl-CoA ⇌ 3-Ocopentanoyl-CoA + CoA in the cytosol. Acetyl-CoA C-acyltransferase (3-oxovaleryl-CoA), encoded by k141_25_46. MetaNetX MNXR105195.
- 3-Ocopentanoyl-CoA + H+ + NADH ⇌ 3-Hydroxypentoyl-CoA + NAD+ in the cytosol. 3-hydroxyacyl-CoA dehydrogenase (3-hydroxyacyl-CoA dehydrogenase (3-oxovaleryl-CoA)), no gene assigned. MetaNetX MNXR100745.
- FAD + Octanoyl-CoA (n-C8:0CoA) ⇌ FADH2 + Trans-Oct-2-enoyl-CoA in the cytosol. Acyl-CoA dehydrogenase (octanoyl-CoA) (EC 1.3.3.6, 1.3.8.7, 1.3.8.8, 1.3.99.-, 1.3.99.3), no gene assigned. Rhea 30943, 30944; KEGG R03777; MetaNetX MNXR95304.
- Tetradecenoyl-CoA (n-C14:1CoA) ⇌ Trans-Tetradec-2-enoyl-CoA in the cytosol. 3-cis-2-trans-enoyl-CoA isomerase (EC 5.3.3.8), no gene assigned. MetaNetX MNXR96940.

Subsystem: Membrane Lipid Metabolism